dimethyl sulfide biosynthesis from methionine in an organism or community that the file does not name
Subsystem of C_beijerinckii_791 (DriesClose/Validation-PaRMMoSaHN), a genome-scale metabolic model of an organism or community that the file does not name. It holds 4 reactions and 7 genes.

1. L-methionine methanethiol-lyase (deaminating;2-oxobutanoate-forming), EC 4.4.1.11
   H2O + L-Methionine => NH3 + MTTL + 2-Oxobutyrate  (cytosol)
   Genes: HFBJIN_01355 or HFBJIN_01360 or HFBJIN_03310 or HFBJIN_03375 or HFBJIN_03410 or HFBJIN_04290 or HFBJIN_18215

2. Selenomethionine methanethiol-lyase (deaminating), EC 4.4.1.1, 4.2.1.15
   H2O + Selenomethionine <=> NH3 + 2-Oxobutyrate + Methaneselenol  (cytosol)
   Genes: HFBJIN_01355 or HFBJIN_01360 or HFBJIN_03310 or HFBJIN_03375 or HFBJIN_03410 or HFBJIN_04290 or HFBJIN_18215

3. L-methionine methanethiol-lyase, EC 4.4.1.11
   L-Methionine <=> MTTL + 2-Aminobut-2-enoate  (cytosol)
   Genes: HFBJIN_01355 or HFBJIN_01360 or HFBJIN_03310 or HFBJIN_03375 or HFBJIN_03410 or HFBJIN_04290 or HFBJIN_18215

4. 2-Aminobut-2-enoate aminohydrolase (spontaneous), EC 4.4.1.1, 4.2.1.15
   H2O + 2-Aminobut-2-enoate => NH3 + 2-Oxobutyrate  (cytosol)
   Genes: HFBJIN_01355 or HFBJIN_01360 or HFBJIN_03310 or HFBJIN_03375 or HFBJIN_03410 or HFBJIN_04290 or HFBJIN_18215

Genes: HFBJIN_01355, HFBJIN_01360, HFBJIN_03310, HFBJIN_03375, HFBJIN_03410, HFBJIN_04290, HFBJIN_18215